Vitamin B2 metabolism in Blautia nov ERR1203955
Subsystem of AGORA2 Blautia nov ERR1203955, a genome-scale metabolic model of Blautia nov ERR1203955, version 2.01. It holds 10 reactions and 11 genes.

reaction | equation | compartment | EC | gene rule | PMID
3,4-Dihydroxy-2-butanone-4-phosphate synthase | D-ribulose 5-phosphate(2-) -> 3,4-dihydroxy-2-butanone 4-phosphate + Formate + H+ | cytosol | 4.1.99.12 | ERR1203955.contigs.RAST.CDS.729 and ERR1203955.contigs.RAST.CDS.729 | -
riboflavin synthase | 4-(1-D-Ribitylamino)-5-aminouracil + 3,4-dihydroxy-2-butanone 4-phosphate -> 6,7-Dimethyl-8-(1-D-ribityl)lumazine + 2 H2O + phosphate | cytosol | 2.5.1.9 | ERR1203955.contigs.RAST.CDS.730 | -
riboflavin synthase | 2 6,7-Dimethyl-8-(1-D-ribityl)lumazine -> 4-(1-D-Ribitylamino)-5-aminouracil + Riboflavin | cytosol | 2.5.1.9 | ERR1203955.contigs.RAST.CDS.728 | -
Riboflavin Kinase | ATP + Riboflavin -> ADP + FMN + H+ | cytosol | 2.7.1.26 | ERR1203955.contigs.RAST.CDS.3136 and ERR1203955.contigs.RAST.CDS.3136 | -
FMN Adenylyltransferase | ATP + FMN + H+ -> FAD + Diphosphate | cytosol | 2.7.7.2 | ERR1203955.contigs.RAST.CDS.3136 and ERR1203955.contigs.RAST.CDS.3136 | -
GTP cyclohydrolase II | GTP + 3 H2O -> 2,5-Diamino-6-hydroxy-4-(5-phosphoribosylamino)-pyrimidine + Formate + 2 H+ + Diphosphate | cytosol | 3.5.4.25 | ERR1203955.contigs.RAST.CDS.729 | -
diaminohydroxyphosphoribosylaminopyrimidine deaminase | 2,5-Diamino-6-hydroxy-4-(5-phosphoribosylamino)-pyrimidine + H2O + H+ -> 5-Amino-6-(5-phosphoribosylamino)uracil + Ammonium | cytosol | 3.5.4.26 | ERR1203955.contigs.RAST.CDS.727 and ERR1203955.contigs.RAST.CDS.727 | -
5-amino-6-(5-phosphoribosylamino)uracil reductase | 5-Amino-6-(5-phosphoribosylamino)uracil + H+ + NADPH -> 5-Amino-6-(5-phosphoribitylamino)uracil + NADP+ | cytosol | 1.1.1.193 | ERR1203955.contigs.RAST.CDS.727 | -
GTP diphosphokinase | ATP + GTP -> AMP + Guanosine 3-diphosphate 5-triphosphate + H+ | cytosol | 2.7.6.5 | ERR1203955.contigs.RAST.CDS.1058 or (ERR1203955.contigs.RAST.CDS.474 or ERR1203955.contigs.RAST.CDS.2884) | -
5-Nucleotidase (dTMP) | H2O + NMN -> phosphate + N-Ribosylnicotinamide | cytosol | 3.1.3.35, 3.1.3.5, 3.1.3.89 | ERR1203955.contigs.RAST.CDS.2404 or ERR1203955.contigs.RAST.CDS.2554 or ERR1203955.contigs.RAST.CDS.2553 | -

Genes: ERR1203955.contigs.RAST.CDS.727, ERR1203955.contigs.RAST.CDS.729, ERR1203955.contigs.RAST.CDS.3136, ERR1203955.contigs.RAST.CDS.1058, ERR1203955.contigs.RAST.CDS.474, ERR1203955.contigs.RAST.CDS.2884, ERR1203955.contigs.RAST.CDS.2404, ERR1203955.contigs.RAST.CDS.2554, ERR1203955.contigs.RAST.CDS.2553, ERR1203955.contigs.RAST.CDS.730, ERR1203955.contigs.RAST.CDS.728